One subsystem of 16bestgem Ectocarpus sp7, a genome-scale metabolic model of Ectocarpus: 9 reactions and 18 genes.

reaction | equation | compartment | EC | gene rule | PMID
CTP: 2-C-Methyl-D-erythritol 4-phosphate cytidylyltransferase | H+ + 2-C-methyl-D-erythritol 4-phosphate + CTP => 4-(cytidine 5'-diphospho)-2-C-methyl-D-erythritol + diphosphate | cytosol | - | Ec_12_008050_1 | -
ATP: 4-(Cytidine 5'-diphospho)-2-C-methyl-D-erythritol | 4-(cytidine 5'-diphospho)-2-C-methyl-D-erythritol + ATP => H+ + 2-phospho-4-(cytidine 5'-diphospho)-2-C-methyl-D-erythritol + ADP | cytosol | - | Ec_10_001370_1 | -
2-Phospho-4-(cytidine 5'-diphospho)-2-C-methyl-D-erythritol | 2-phospho-4-(cytidine 5'-diphospho)-2-C-methyl-D-erythritol => 2-C-methyl-D-erythritol-2,4-cyclodiphosphate + CMP | cytosol | - | Ec_25_000990_1 | -
(E)-4-hydroxy-3-methylbut-2-en-1-yl-diphosphate:oxidized ferredoxin oxidoreductase | 2-C-methyl-D-erythritol-2,4-cyclodiphosphate + 2 a reduced ferredoxin [iron-sulfur] cluster + H+ => (E)-4-hydroxy-3-methylbut-2-en-1-yl diphosphate + 2 an oxidized ferredoxin [iron-sulfur] cluster + H2O | cytosol | - | (Ec_06_002680_1) or (Ec_03_003610_1) or (Ec_19_005190_1 and Ec_19_005210_1) | -
isopentenyl-diphosphate:NAD(P)+ oxidoreductase | (E)-4-hydroxy-3-methylbut-2-en-1-yl diphosphate + 2 a reduced ferredoxin [iron-sulfur] cluster + 2 H+ => 3-methylbut-3-en-1-yl diphosphate + 2 an oxidized ferredoxin [iron-sulfur] cluster + H2O | cytosol | - | (Ec_25_000700_1) or (Ec_06_002680_1) or (Ec_06_007880_1) | -
Isopentenyl-diphosphate delta3-delta2-isomerase | 3-methylbut-3-en-1-yl diphosphate <=> prenyl diphosphate | cytosol | - | (Ec_11_001030_1) or (Ec_18_002690_1) or (Ec_26_005750_2 and Ec_26_005750_1) | -
dimethyallyl diphosphate:NADP+ oxidoreductase | (E)-4-hydroxy-3-methylbut-2-en-1-yl diphosphate + 2 a reduced ferredoxin [iron-sulfur] cluster + 2 H+ => prenyl diphosphate + 2 an oxidized ferredoxin [iron-sulfur] cluster + H2O | cytosol | - | (Ec_25_000700_1) or (Ec_06_002680_1) or (Ec_06_007880_1) | -
1-Deoxy-D-xylulose-5-phosphate isomeroreductase | 2-C-methyl-D-erythritol 4-phosphate + NADP+ <=> 1-deoxy-D-xylulose 5-phosphate + NADPH + H+ | cytosol | - | Ec_12_007940_1 | -
1-Deoxy-D-xylulose-5-phosphate pyruvate-lyase (carboxylating) | H+ + pyruvate + D-glyceraldehyde 3-phosphate => 1-deoxy-D-xylulose 5-phosphate + CO2 | cytosol | - | (Ec_05_006700_3 and Ec_05_006700_1) or (Ec_01_006320_1) or (Ec_15_004230_1) | -

Subsystem: methylerythritol phosphate pathway II